One subsystem of Path2Models BMID000000142701, a genome-scale metabolic model of Listeria monocytogenes SLCC2376: 10 reactions and 11 genes.
The model assigns no subsystems; reactions are grouped by the KEGG pathway of their KEGG reaction, so a group may be only a fragment of its pathway. Arrows are two-way because the pipeline did not curate directions.

- ATP + 5-phosphoribosyl diphosphate <-> diphosphate(3-) + 1-(5-phospho-D-ribosyl)-ATP in the intracellular. 1-(5-phospho-D-ribosyl)-ATP:diphosphate phospho-alpha-D-ribosyl-transferase (EC 2.4.2.17), encoded by LMOSLCC2376_0547 or LMOSLCC2376_0548. KEGG R01071.
- H(+) + diphosphate(3-) + 1-(5-phosphoribosyl)-5'-AMP <-> 1-(5-phospho-D-ribosyl)-ATP + H2O in the intracellular. Phosphoribosyl-ATP pyrophosphohydrolase (EC 3.6.1.31), encoded by LMOSLCC2376_0540. KEGG R04035.
- 3-(imidazol-4-yl)-2-oxopropyl phosphate(2-) + L-glutamate <-> L-histidinol phosphate(1-) + 2-oxoglutarate in the intracellular. 5-Amino-2-oxopentanoate:2-oxoglutarate aminotransferase (EC 2.6.1.9), encoded by LMOSLCC2376_1887. KEGG R03243.
- L-histidinol(1+) + phosphate <-> L-histidinol phosphate(1-) + H2O in the intracellular. L-Histidinol-phosphate phosphohydrolase (EC 3.1.3.15), encoded by LMOSLCC2376_0549. KEGG R03013.
- 3-(imidazol-4-yl)-2-oxopropyl phosphate(2-) + H2O <-> D-erythro-1-(imidazol-4-yl)glycerol 3-phosphate(2-) in the intracellular. D-erythro-1-(Imidazol-4-yl)glycerol 3-phosphate hydro-lyase (EC 4.2.1.19), encoded by LMOSLCC2376_0545. KEGG R03457.
- H(+) + D-erythro-1-(imidazol-4-yl)glycerol 3-phosphate(2-) + 5-amino-1-(5-phospho-D-ribosyl)imidazole-4-carboxamide(2-) + L-glutamate <-> 5-[(5-phospho-1-deoxy-D-ribulos-1-ylimino)methylamino]-1-(5-phospho-D-ribosyl)imidazole-4-carboxamide + L-glutamine zwitterion in the intracellular. R04558 (EC 2.4.2.-, 4.1.3.-), encoded by LMOSLCC2376_0542 or LMOSLCC2376_0544. KEGG R04558.
- 1-(5-phospho-D-ribosyl)-5-[(5-phospho-D-ribosylamino)methylideneamino]imidazole-4-carboxamide(4-) <-> 5-[(5-phospho-1-deoxy-D-ribulos-1-ylimino)methylamino]-1-(5-phospho-D-ribosyl)imidazole-4-carboxamide in the intracellular. N-(5'-Phospho-D-ribosylformimino)-5-amino-1- (5''-phospho-D-ribosyl)-4-imidazolecarboxamide ketol-isomerase (EC 5.3.1.16), encoded by LMOSLCC2376_0543. KEGG R04640.
- 1-(5-phospho-D-ribosyl)-5-[(5-phospho-D-ribosylamino)methylideneamino]imidazole-4-carboxamide(4-) <-> 1-(5-phosphoribosyl)-5'-AMP + H2O in the intracellular. 1-(5-phospho-D-ribosyl)-AMP 1,6-hydrolase (EC 3.5.4.19), encoded by LMOSLCC2376_0541. KEGG R04037.
- H2O + L-histidinal + NAD(+) <-> 2 H(+) + NADH(2-) + L-histidine zwitterion in the intracellular. L-histidinal:NAD+ oxidoreductase (EC 1.1.1.23), encoded by LMOSLCC2376_0546. KEGG R01163.
- H(+) + NADH(2-) + L-histidinal <-> L-histidinol(1+) + NAD(+) in the intracellular. L-Histidinol:NAD+ oxidoreductase (EC 1.1.1.23), encoded by LMOSLCC2376_0546. KEGG R03012.

Subsystem: Histidine metabolism